One carbon pool by folate in Ligilactobacillus agilis
Subsystem of Lactobacillus agilis strain UMNLA6 (Tjmoutinho/Lactobacillus), a genome-scale metabolic model of Ligilactobacillus agilis. It holds 10 reactions and 6 genes.
The model file names no subsystems; reactions are grouped by the subsystem or pathway that their identifiers have in BiGG, VMH, KEGG or MetaCyc, so a group may be only a fragment of its pathway.

- NADP + 5-10-Methylenetetrahydrofolate <=> NADPH + 5-10-Methenyltetrahydrofolate in the cytosol. 5,10-methylenetetrahydrofolate:NADP+ oxidoreductase (EC 1.5.1.5), encoded by 1601_._7_._peg_._1217 and 1601_._7_._peg_._1217.
- H2O + 5-10-Methenyltetrahydrofolate <=> H+ + 10-Formyltetrahydrofolate in the cytosol. 5,10-Methenyltetrahydrofolate 5-hydrolase(decyclizing) (EC 3.5.4.9), encoded by 1601_._7_._peg_._2138 or (1601_._7_._peg_._1217 and 1601_._7_._peg_._1217).
- ATP + Formate + Tetrahydrofolate <=> ADP + Phosphate + 10-Formyltetrahydrofolate in the cytosol. Formate:tetrahydrofolate ligase (ADP-forming) (EC 6.3.4.3), encoded by 1601_._7_._peg_._2138.
- 2 H+ + Tetrahydrofolate + N-Formyl-GAR <=> H2O + 5-10-Methenyltetrahydrofolate + GAR in the cytosol. rxn03005 (EC 2.1.2.2), encoded by 1601_._7_._peg_._1282.
- H2O + 5-10-Methenyltetrahydrofolate <=> H+ + 5-Formyltetrahydrofolate in the cytosol. S-Aminomethyldihydrolipoylprotein:(6S)-tetrahydrofolate aminomethyltransferase (ammonia-forming) (EC 2.1.2.10), encoded by 1601_._7_._peg_._1282.
- L-Glutamate + 5-Formyltetrahydrofolate <=> H+ + Tetrahydrofolate + N-Formyl-L-glutamate in the cytosol. 5-Formyltetrahydrofolate:L-glutamate N-formiminotransferase (EC 2.1.2.5), encoded by 1601_._7_._peg_._1362.
- NADP + Tetrahydrofolate <=> NADPH + H+ + Dihydrofolate in the cytosol. 5,6,7,8-Tetrahydrofolate:NADP+ oxidoreductase (EC 1.5.1.3), encoded by 1601_._7_._peg_._1595.
- NADP + Dihydrofolate <=> NADPH + H+ + Folate in the cytosol. Dihydrofolate:NADP+ oxidoreductase (EC 1.5.1.3), encoded by 1601_._7_._peg_._1595.
- ATP + 5-Formyltetrahydrofolate => ADP + Phosphate + 5-10-Methenyltetrahydrofolate in the cytosol. 5-Formyltetrahydrofolate cyclo-ligase (ADP-forming) (EC 6.3.3.2), encoded by 1601_._7_._peg_._1379.
- NADH + H+ + 5-10-Methylenetetrahydrofolate => NAD + 5-Methyltetrahydrofolate in the cytosol. 5-methyltetrahydrofolate:NAD+ oxidoreductase (EC 1.5.1.20), no gene assigned.

Genes: 1601_._7_._peg_._1217, 1601_._7_._peg_._1362, 1601_._7_._peg_._2138, 1601_._7_._peg_._1379, 1601_._7_._peg_._1282, 1601_._7_._peg_._1595